Lactobacillus salivarius strain 609_LSAL (Tjmoutinho/Lactobacillus): Geraniol degradation
Organism: Ligilactobacillus salivarius
5 reactions and 3 genes.
The model file names no subsystems; reactions are grouped by the subsystem or pathway that their identifiers have in BiGG, VMH, KEGG or MetaCyc, so a group may be only a fragment of its pathway.

reaction | equation | compartment | EC | gene rule | PMID
rxn07875 | H2O + NAD + Geranial <-> NADH + 2 H+ + Geranic acid | cytosol | 1.2.1.-, 1.2.1.86 | 1624_._26_._peg_._1565 | -
3-hydroxy-3-(4-methylpent-3-en-1-yl)glutaryl-CoA acetate-lyase (7-methyl-3-oxooct-6-enoyl-CoA-forming) | 3-Hydroxy-3-(4-methylpent-3-en-1-yl)glutaryl-CoA <-> Acetate + 7-Methyl-3-oxo-6-octenoyl-CoA | cytosol | 4.1.3.26, 4.1.3.4 | 1624_._26_._peg_._1755 | -
rxn07876 | H2O + NAD + (R)-(+)-Citronellal <-> NADH + 2 H+ + Citronellate | cytosol | 1.2.1.- | 1624_._26_._peg_._1565 | -
rxn07885 | H2O + NAD + (S)-(-)-Citronellal <-> NADH + 2 H+ + Citronellate | cytosol | 1.2.1.- | 1624_._26_._peg_._1565 | -
3-hydroxy-5-methylhex-4-enoyl-CoA:NAD+ oxidoreductase | NAD + 3-Hydroxy-5-methylhex-4-enoyl-CoA <-> NADH + H+ + 5-Methyl-3-oxo-4-hexenoyl-CoA | cytosol | 1.1.1.35 | 1624_._26_._peg_._1122 | -

Genes: 1624_._26_._peg_._1565, 1624_._26_._peg_._1755, 1624_._26_._peg_._1122